2702.94 (emmamglass/bacterialvaginosis_interactions): Nicotinate and nicotinamide metabolism
Organism: Gardnerella vaginalis
15 reactions and 19 genes.
The model file names no subsystems; reactions are grouped by the subsystem or pathway that their identifiers have in BiGG, VMH, KEGG or MetaCyc, so a group may be only a fragment of its pathway.
The model names genes by KEGG entries, such as bbp:BBPR_1137. These are probably homologs, not this organism's own genes.

1. Rxnbwi-19.X (rxn38696_c), EC 2.7.1.23
   ATP + NAD <=> NADP + ADP + H+  (cytosol)
   Genes: bbp:BBPR_1137

2. Nad(P)(+) Transhydrogenase (B-Specific) (rxn32580_c), EC 1.6.1.1, 1.6.1.2, 1.6.1.3
   NAD + NADPH <=> NADH + NADP  (cytosol)
   Genes: bni:BANAN_04495 or bks:BBKW_0846 or bbv:HMPREF9228_0939

3. NAD diphosphatase (rxn38181_c), EC 3.6.1.22, 3.6.1.9
   H2O + NAD => AMP + 2 H+ + Nicotinamide ribonucleotide  (cytosol)
   Genes: bact:AB656_00285

4. Atp:Nicotinamide-Nucleotide Adenylyltransferase, Nucleus (rxn35311_c), EC 2.7.7.1, 2.7.7.18
   Nicotinamide ribonucleotide + ATP <=> NAD + PPi  (cytosol)
   Genes: mul:MUL_3692 or pdo:PSDT_0525

5. Nicotinamide-D-ribonucleotide amidohydrolase (rxn01669_c), EC 3.5.1.42
   H2O + Nicotinamide ribonucleotide <=> NH3 + Nicotinate ribonucleotide  (cytosol)
   Genes: bact:AB656_02830

6. Nicotinate Phosphoribosyltransferase (rxn31946_c), EC 2.4.2.11
   Nicotinate ribonucleotide + PPi <=> Niacin + PRPP  (cytosol)
   Genes: aaxa:NCTC10138_01451 or pdo:PSDT_0273

7. Nicotinate-Nucleotide:Pyrophosphate Phosphoribosyltransferase (Carboxylating) (rxn02402_c), EC 2.4.2.19
   H+ + PRPP + Quinolinate => CO2 + PPi + Nicotinate ribonucleotide  (cytosol)

8. Atp:Nicotinamide-Nucleotide Adenylyltransferase, Nucleus (rxn35310_c), EC 2.7.7.1, 2.7.7.18
   ATP + Nicotinate ribonucleotide => Deamido-NAD + PPi  (cytosol)
   Genes: mul:MUL_3692 or pdo:PSDT_0525

9. Nad(+) Synthase (Glutamine-Hydrolysing) (rxn33083_c), EC 6.3.5.1
   H2O + ATP + L-Glutamine + Deamido-NAD => NAD + PPi + AMP + L-Glutamate + 2 H+  (cytosol)
   Genes: pdo:PSDT_0759

10. Deamino-NAD+ nucleotidohydrolase (rxn02154_c), EC 3.6.1.22, 3.6.1.9
   H2O + Deamido-NAD <=> AMP + 2 H+ + Nicotinate ribonucleotide  (cytosol)
   Genes: bact:AB656_00285

11. Nicotinate D-ribonucleotide phosphohydrolase (rxn02400_c), EC 3.1.3.5
   H2O + Nicotinate ribonucleotide => Nicotinate D-ribonucleoside + Phosphate  (cytosol)
   Genes: bih:BIP78_1623 or bpsc:BBPC_1832 or ibu:IB211_02953c

12. Nicotinamidase (rxn38280_c), EC 3.5.1.19, 3.5.1.4
   Nicotinamide + H2O <=> NH3 + Niacin  (cytosol)
   Genes: bbru:Bbr_0877

13. Nicotinamide ribonucleotide phosphohydrolase (rxn30860_c), EC 3.1.3.5
   H2O + Nicotinamide ribonucleotide <=> Phosphate + N-Ribosylnicotinamide  (cytosol)
   Genes: bih:BIP78_1623 or bpsc:BBPC_1832 or ibu:IB211_02953c

14. N-ribosylnicotinamide ribohydrolase (rxn15165_c), EC 3.2.2.-, 3.2.2.1
   N-Ribosylnicotinamide + H2O => beta-D-Ribofuranose + H+ + Nicotinamide  (cytosol)
   Genes: csph:CSPHI_09785 or gva:HMPREF0424_0577 or bpsc:BBPC_0569

15. Quinolinate Synthase (rxn20661_c), EC 2.5.1.72
   Iminoaspartate + Glycerone-phosphate => Quinolinate + 2 H2O + Phosphate + H+  (cytosol)
   Genes: saga:M5M_19155

Genes: aaxa:NCTC10138_01451, pdo:PSDT_0273, mul:MUL_3692, pdo:PSDT_0525, bbru:Bbr_0877, csph:CSPHI_09785, gva:HMPREF0424_0577, bpsc:BBPC_0569, bbp:BBPR_1137, pdo:PSDT_0759, bni:BANAN_04495, bks:BBKW_0846, bbv:HMPREF9228_0939, bact:AB656_02830, bih:BIP78_1623, bpsc:BBPC_1832, ibu:IB211_02953c, bact:AB656_00285, saga:M5M_19155